acyl-CoA conversion in an organism or community that the file does not name
Subsystem of ELEG2014-04.16 (LewisLabUCSD/celegans_reconciliation), a genome-scale metabolic model of an organism or community that the file does not name. It holds 16 reactions.

1. RXN909_230_m
   stearoyl-CoA -> an acyl-CoA  (mitochondrion)

2. RXN909_216_m
   crotonyl-CoA <-> an acyl-CoA  (mitochondrion)

3. RXN909_217_m
   hexanoyl-CoA <-> an acyl-CoA  (mitochondrion)

4. RXN909_215_m
   butyryl-CoA <-> an acyl-CoA  (mitochondrion)

5. RXN909_230_c
   stearoyl-CoA -> an acyl-CoA  (cytosol)

6. RXN909_216_c
   crotonyl-CoA <-> an acyl-CoA  (cytosol)

7. RXN909_217_c
   hexanoyl-CoA <-> an acyl-CoA  (cytosol)

8. RXN909_215_c
   butyryl-CoA <-> an acyl-CoA  (cytosol)

9. RXN909_227_m
   lauroyl-CoA -> an acyl-CoA  (mitochondrion)

10. RXN909_229_c
   palmitoyl-CoA -> an acyl-CoA  (cytosol)

11. RXN909_229_m
   palmitoyl-CoA -> an acyl-CoA  (mitochondrion)

12. RXN909_227_c
   lauroyl-CoA -> an acyl-CoA  (cytosol)

13. RXN909_231_c
   myristoyl-CoA -> an acyl-CoA  (cytosol)

14. RXN909_231_m
   myristoyl-CoA -> an acyl-CoA  (mitochondrion)

15. RXN909_228_c
   octanoyl-CoA -> an acyl-CoA  (cytosol)

16. RXN909_228_m
   octanoyl-CoA -> an acyl-CoA  (mitochondrion)